One subsystem of SRR9222124.asm1 (Gibbons-Lab/2021_microbiome_course_data), a genome-scale metabolic model of an organism or community that the file does not name: 8 reactions and 7 genes.
The model file names no subsystems; reactions are grouped by the subsystem or pathway that their identifiers have in BiGG, VMH, KEGG or MetaCyc, so a group may be only a fragment of its pathway.

1. DCMP deaminase, EC 3.5.4.12
   DCMP + H2O + H+ → DUMP + Ammonium  (cytosol)
   Genes: k79_28_8 or k79_66_7 or k79_94_18

2. DCTP deaminase, EC 3.5.4.13
   CTP + H2O + H+ → Ammonium + UTP  (cytosol)

3. RNTR4_2
   Reduced FMN + UTP → DUTP + FMN C17H19N4O9P + H2O  (cytosol)
   Genes: k79_44_35

4. Pyrimidine-nucleoside phosphorylase (cytosine), EC 2.4.2.2
   Cytosine + Alpha-D-Ribose 1-phosphate ⇌ Cytidine + Phosphate  (cytosol)
   Genes: k79_79_48

5. ITP:cytidine 5'-phosphotransferase, EC 2.7.1.48
   Cytidine + ITP → CMP + H+ + IDP  (cytosol)
   Genes: k79_58_14

6. Pyruvate kinase(5), EC 2.7.1.40
   H+ + IDP + Phosphoenolpyruvate → ITP + Pyruvate  (cytosol)
   Genes: k79_73_13

7. Uridine kinase (ITP:Uridine), EC 2.7.1.48
   ITP + Uridine → H+ + IDP + UMP  (cytosol)
   Genes: k79_58_14

8. RNTR3_2
   CTP + Reduced FMN → DCTP + FMN C17H19N4O9P + H2O  (cytosol)
   Genes: k79_44_35

Subsystem: Pyrimidine metabolism